One subsystem of Path2Models BMID000000141128, a genome-scale metabolic model of Pantoea sp. (strain At-9b): 44 reactions and 22 genes.
The model assigns no subsystems; reactions are grouped by the KEGG pathway of their KEGG reaction, so a group may be only a fragment of its pathway. Arrows are two-way because the pipeline did not curate directions.

1. R07765, EC 1.3.1.93
   H(+) + NADH(2-) + (2E)-Octadecenoyl-[acp] ⇌ Octadecanoyl-[acyl-carrier protein] + NAD(+)  (intracellular)
   Genes: Pat9b_2054

2. Hexadecanoyl-[acyl-carrier protein]:malonyl-CoA C-acyltransferase(decarboxylating, oxoacyl- and enoyl-reducing), EC 1.3.1.9, 2.3.1.86
   H(+) + NADH(2-) + trans-Hexadec-2-enoyl-[acp] ⇌ NAD(+) + palmitoyl-[acyl-carrier protein]  (intracellular)
   Genes: Pat9b_2054

3. R07762, EC 2.3.1.179, 2.3.1.199, 2.3.1.41
   CO(2) + 3-Oxostearoyl-[acp] + holo-[acyl-carrier protein] ⇌ carboxyacetyl-[acyl-carrier protein] + palmitoyl-[acyl-carrier protein]  (intracellular)
   Genes: Pat9b_1484 or Pat9b_5881 or Pat9b_2776

4. Hexadecanoyl-[acyl-carrier protein:malonyl-CoA C-acyltransferase(decarboxylating, oxoacyl- and enoyl-reducing and thioester-hydrolysing), EC 1.3.1.10, 2.3.1.85
   H(+) + trans-Hexadec-2-enoyl-[acp] + NADPH ⇌ NADP(+) + palmitoyl-[acyl-carrier protein]  (intracellular)
   Genes: Pat9b_2054

5. R07763, EC 1.1.1.100
   H(+) + 3-Oxostearoyl-[acp] + NADPH ⇌ 3-Hydroxyoctadecanoyl-[acp] + NADP(+)  (intracellular)
   Genes: Pat9b_0515 or Pat9b_1482 or Pat9b_1844 or Pat9b_2945 or Pat9b_5550 or Pat9b_5632 or Pat9b_5633

6. R07764, EC 4.2.1.134
   H2O + (2E)-Octadecenoyl-[acp] ⇌ 3-Hydroxyoctadecanoyl-[acp]  (intracellular)
   Genes: Pat9b_0761

7. (3R)-3-Hydroxypalmitoyl-[acyl-carrier-protein]:NADP+ oxidoreductase, EC 1.1.1.100, 2.3.1.85, 2.3.1.86
   H(+) + 3-oxopalmitoyl-[acyl-carrier protein] + NADPH ⇌ (3R)-3-Hydroxypalmitoyl-[acyl-carrier protein] + NADP(+)  (intracellular)
   Genes: Pat9b_0515 or Pat9b_1482 or Pat9b_1844 or Pat9b_2945 or Pat9b_5550 or Pat9b_5632 or Pat9b_5633

8. (3R)-3-Hydroxypalmitoyl-[acyl-carrier-protein] hydro-lyase, EC 2.3.1.85, 2.3.1.86, 4.2.1.59, 4.2.1.61
   H2O + trans-Hexadec-2-enoyl-[acp] ⇌ (3R)-3-Hydroxypalmitoyl-[acyl-carrier protein]  (intracellular)
   Genes: Pat9b_0761 or Pat9b_1367

9. (3R)-3-Hydroxytetradecanoyl-[acyl-carrier-protein]:NADP+ oxidoreductase, EC 1.1.1.100, 2.3.1.85, 2.3.1.86
   H(+) + 3-Oxotetradecanoyl-[acp] + NADPH ⇌ (3R)-3-Hydroxytetradecanoyl-[acyl-carrier protein] + NADP(+)  (intracellular)
   Genes: Pat9b_0515 or Pat9b_1482 or Pat9b_1844 or Pat9b_2945 or Pat9b_5550 or Pat9b_5632 or Pat9b_5633

10. (3R)-3-Hydroxypalmitoyl-[acyl-carrier-protein] hydro-lyase, EC 2.3.1.85, 2.3.1.86, 4.2.1.59, 4.2.1.61
   H2O + trans-Tetradec-2-enoyl-[acp] ⇌ (3R)-3-Hydroxytetradecanoyl-[acyl-carrier protein]  (intracellular)
   Genes: Pat9b_0761 or Pat9b_1367

11. (3R)-3-Hydroxydodecanoyl-[acyl-carrier-protein]:NADP+ oxidoreductase, EC 1.1.1.100, 2.3.1.85, 2.3.1.86
   H(+) + 3-Oxododecanoyl-[acp] + NADPH ⇌ (R)-3-Hydroxydodecanoyl-[acp] + NADP(+)  (intracellular)
   Genes: Pat9b_0515 or Pat9b_1482 or Pat9b_1844 or Pat9b_2945 or Pat9b_5550 or Pat9b_5632 or Pat9b_5633

12. (3R)-3-Hydroxybutanoyl-[acyl-carrier-protein] hydro-lyase, EC 2.3.1.85, 2.3.1.86, 4.2.1.58, 4.2.1.59, 4.2.1.60, 4.2.1.61
   H2O + trans-Dodec-2-enoyl-[acp] ⇌ (R)-3-Hydroxydodecanoyl-[acp]  (intracellular)
   Genes: Pat9b_0761 or Pat9b_1367

13. (3R)-3-Hydroxydecanoyl-[acyl-carrier-protein]:NADP+ oxidoreductase, EC 1.1.1.100, 2.3.1.85, 2.3.1.86
   H(+) + 3-Oxodecanoyl-[acp] + NADPH ⇌ (3R)-3-Hydroxydecanoyl-[acyl-carrier protein] + NADP(+)  (intracellular)
   Genes: Pat9b_0515 or Pat9b_1482 or Pat9b_1844 or Pat9b_2945 or Pat9b_5550 or Pat9b_5632 or Pat9b_5633

14. (3R)-3-Hydroxybutanoyl-[acyl-carrier-protein] hydro-lyase, EC 2.3.1.85, 2.3.1.86, 4.2.1.58, 4.2.1.59, 4.2.1.60, 4.2.1.61
   H2O + trans-Dec-2-enoyl-[acp] ⇌ (3R)-3-Hydroxydecanoyl-[acyl-carrier protein]  (intracellular)
   Genes: Pat9b_0761 or Pat9b_1367

15. (3R)-3-Hydroxyoctanoyl-[acyl-carrier-protein]:NADP+ oxidoreductase, EC 1.1.1.100, 2.3.1.85, 2.3.1.86
   H(+) + 3-Oxooctanoyl-[acp] + NADPH ⇌ (3R)-3-Hydroxyoctanoyl-[acyl-carrier protein] + NADP(+)  (intracellular)
   Genes: Pat9b_0515 or Pat9b_1482 or Pat9b_1844 or Pat9b_2945 or Pat9b_5550 or Pat9b_5632 or Pat9b_5633

16. (3R)-3-Hydroxybutanoyl-[acyl-carrier-protein] hydro-lyase, EC 2.3.1.85, 2.3.1.86, 4.2.1.58, 4.2.1.59, 4.2.1.61
   H2O + trans-Oct-2-enoyl-[acp] ⇌ (3R)-3-Hydroxyoctanoyl-[acyl-carrier protein]  (intracellular)
   Genes: Pat9b_0761 or Pat9b_1367

17. (3R)-3-Hydroxyhexanoyl-[acyl-carrier-protein]:NADP+ oxidoreductase, EC 1.1.1.100, 2.3.1.85, 2.3.1.86
   H(+) + 3-Oxohexanoyl-[acp] + NADPH ⇌ (R)-3-Hydroxyhexanoyl-[acp] + NADP(+)  (intracellular)
   Genes: Pat9b_0515 or Pat9b_1482 or Pat9b_1844 or Pat9b_2945 or Pat9b_5550 or Pat9b_5632 or Pat9b_5633

18. (3R)-3-Hydroxybutanoyl-[acyl-carrier-protein] hydro-lyase, EC 2.3.1.85, 2.3.1.86, 4.2.1.58, 4.2.1.59
   H2O + trans-Hex-2-enoyl-[acp] ⇌ (R)-3-Hydroxyhexanoyl-[acp]  (intracellular)
   Genes: Pat9b_0761 or Pat9b_1367

19. (3R)-3-Hydroxybutanoyl-[acyl-carrier protein]:NADP+ oxidoreductase, EC 1.1.1.100, 2.3.1.85, 2.3.1.86
   H(+) + acetoacetyl-[acyl-carrier protein] + NADPH ⇌ NADP(+) + (3R)-3-Hydroxybutanoyl-[acyl-carrier protein]  (intracellular)
   Genes: Pat9b_0515 or Pat9b_1482 or Pat9b_1844 or Pat9b_2945 or Pat9b_5550 or Pat9b_5632 or Pat9b_5633

20. (3R)-3-Hydroxybutanoyl-[acyl-carrier-protein] hydro-lyase, EC 4.2.1.58, 4.2.1.59
   H2O + But-2-enoyl-[acyl-carrier protein] ⇌ (3R)-3-Hydroxybutanoyl-[acyl-carrier protein]  (intracellular)
   Genes: Pat9b_0761 or Pat9b_1367

21. Tetradecanoyl-[acyl-carrier protein]:malonyl-CoA C-acyltransferase(decarboxylating, oxoacyl- and enoyl-reducing and thioester-hydrolysing), EC 1.3.1.10, 2.3.1.85
   H(+) + trans-Tetradec-2-enoyl-[acp] + NADPH ⇌ NADP(+) + myristoyl-[acyl-carrier protein]  (intracellular)
   Genes: Pat9b_2054

22. Tetradecanoyl-[acyl-carrier protein]:malonyl-[acyl-carrier-protein] C-acyltransferase (decarboxylating), EC 2.3.1.179, 2.3.1.180, 2.3.1.41, 2.3.1.85, 2.3.1.86
   CO(2) + 3-oxopalmitoyl-[acyl-carrier protein] + holo-[acyl-carrier protein] ⇌ carboxyacetyl-[acyl-carrier protein] + myristoyl-[acyl-carrier protein]  (intracellular)
   Genes: Pat9b_1484 or Pat9b_5881 or Pat9b_2776

23. Acyl-[acyl-carrier-protein]:malonyl-[acyl-carrier-protein] C-acyltransferase (decarboxylating), EC 2.3.1.179, 2.3.1.180, 2.3.1.41, 2.3.1.85, 2.3.1.86
   acetyl-[acyl-carrier protein] + carboxyacetyl-[acyl-carrier protein] ⇌ acetoacetyl-[acyl-carrier protein] + CO(2) + holo-[acyl-carrier protein]  (intracellular)
   Genes: Pat9b_1480 or Pat9b_2776 or Pat9b_1484 or Pat9b_5881

24. acetyl-CoA:[acyl-carrier-protein] S-acetyltransferase, EC 2.3.1.179, 2.3.1.180, 2.3.1.38, 2.3.1.41, 2.3.1.85, 2.3.1.86
   CoA + acetyl-[acyl-carrier protein] ⇌ acetyl-CoA(4-) + holo-[acyl-carrier protein]  (intracellular)
   Genes: Pat9b_1480

25. dodecanoyl-[acyl-carrier-protein]:malonyl-[acyl-carrier-protein] C-acyltransferase (decarboxylating), EC 2.3.1.179, 2.3.1.180, 2.3.1.41, 2.3.1.85, 2.3.1.86
   CO(2) + 3-Oxotetradecanoyl-[acp] + holo-[acyl-carrier protein] ⇌ carboxyacetyl-[acyl-carrier protein] + a dodecanoyl-[acp]  (intracellular)
   Genes: Pat9b_1484 or Pat9b_5881 or Pat9b_2776

26. Dodecanoyl-[acyl-carrier protein]:malonyl-CoA C-acyltransferase(decarboxylating, oxoacyl- and enoyl-reducing), EC 1.3.1.9, 2.3.1.86
   H(+) + NADH(2-) + trans-Dodec-2-enoyl-[acp] ⇌ a dodecanoyl-[acp] + NAD(+)  (intracellular)
   Genes: Pat9b_2054

27. Dodecanoyl-[acyl-carrier protein]: malonyl-CoA C-acyltransferase(decarboxylating, oxoacyl- and enoyl-reducing and thioester-hydrolysing), EC 1.3.1.10, 2.3.1.85
   H(+) + trans-Dodec-2-enoyl-[acp] + NADPH ⇌ NADP(+) + a dodecanoyl-[acp]  (intracellular)
   Genes: Pat9b_2054

28. Dodecanoyl-[acyl-carrier-protein] hydrolase, EC 3.1.2.14, 3.1.2.21
   H2O + a dodecanoyl-[acp] ⇌ H(+) + laurate + holo-[acyl-carrier protein]  (intracellular)

29. Decanoyl-[acyl-carrier protein]:malonyl-[acyl-carrier-protein] C-acyltransferase (decarboxylating), EC 2.3.1.179, 2.3.1.180, 2.3.1.41, 2.3.1.85, 2.3.1.86
   CO(2) + 3-Oxododecanoyl-[acp] + holo-[acyl-carrier protein] ⇌ decanoyl-[acyl-carrier protein] + carboxyacetyl-[acyl-carrier protein]  (intracellular)
   Genes: Pat9b_1484 or Pat9b_5881 or Pat9b_2776

30. Decanoyl-[acyl-carrier protein]:malonyl-CoA C-acyltransferase(decarboxylating, oxoacyl- and enoyl-reducing), EC 1.3.1.9, 2.3.1.86
   H(+) + NADH(2-) + trans-Dec-2-enoyl-[acp] ⇌ decanoyl-[acyl-carrier protein] + NAD(+)  (intracellular)
   Genes: Pat9b_2054

31. Decanoyl-[acyl-carrier protein]:malonyl-CoA C-acyltransferase(decarboxylating, oxoacyl- and enoyl-reducing and thioester-hydrolysing), EC 1.3.1.10, 2.3.1.85
   H(+) + trans-Dec-2-enoyl-[acp] + NADPH ⇌ decanoyl-[acyl-carrier protein] + NADP(+)  (intracellular)
   Genes: Pat9b_2054

32. Octanoyl-[acyl-carrier protein]:malonyl-CoA C-acyltransferase(decarboxylating, oxoacyl- and enoyl-reducing and thioester-hydrolysing), EC 1.3.1.10, 2.3.1.85
   H(+) + trans-Oct-2-enoyl-[acp] + NADPH ⇌ NADP(+) + octanoyl-[acyl-carrier protein]  (intracellular)
   Genes: Pat9b_2054

33. Hexanoyl-[acyl-carrier protein]:oxoacyl- and enoyl-reducing and thioester-hydrolysing), EC 1.3.1.10, 2.3.1.85
   H(+) + trans-Hex-2-enoyl-[acp] + NADPH ⇌ Hexanoyl-[acp] + NADP(+)  (intracellular)
   Genes: Pat9b_2054

34. hexanoyl-[acyl-carrier protein]:malonyl-[acyl-carrier-protein] C-acyltransferase (decarboxylating), EC 2.3.1.179, 2.3.1.180, 2.3.1.41, 2.3.1.85, 2.3.1.86
   CO(2) + 3-Oxooctanoyl-[acp] + holo-[acyl-carrier protein] ⇌ carboxyacetyl-[acyl-carrier protein] + Hexanoyl-[acp]  (intracellular)
   Genes: Pat9b_1484 or Pat9b_5881 or Pat9b_2776

35. Hexanoyl-[acyl-carrier protein]:malonyl-CoA C-acyltransferase(decarboxylating, oxoacyl- and enoyl-reducing), EC 1.3.1.9, 2.3.1.86
   H(+) + NADH(2-) + trans-Hex-2-enoyl-[acp] ⇌ Hexanoyl-[acp] + NAD(+)  (intracellular)
   Genes: Pat9b_2054

36. Tetradecanoyl-[acyl-carrier protein]:malonyl-CoA C-acyltransferase(decarboxylating, oxoacyl- and enoyl-reducing), EC 1.3.1.9, 2.3.1.86
   H(+) + NADH(2-) + trans-Tetradec-2-enoyl-[acp] ⇌ myristoyl-[acyl-carrier protein] + NAD(+)  (intracellular)
   Genes: Pat9b_2054

37. Octanoyl-[acyl-carrier protein]:malonyl-CoA C-acyltransferase(decarboxylating, oxoacyl- and enoyl-reducing), EC 1.3.1.9, 2.3.1.86
   H(+) + NADH(2-) + trans-Oct-2-enoyl-[acp] ⇌ NAD(+) + octanoyl-[acyl-carrier protein]  (intracellular)
   Genes: Pat9b_2054

38. Butyryl-[acyl-carrier protein]:malonyl-CoA C-acyltransferase(decarboxylating, oxoacyl- and enoyl-reducing), EC 1.3.1.9, 2.3.1.86
   H(+) + NADH(2-) + But-2-enoyl-[acyl-carrier protein] ⇌ Butyryl-[acp] + NAD(+)  (intracellular)
   Genes: Pat9b_2054

39. butyryl-[acyl-carrier protein]:malonyl-[acyl-carrier-protein] C-acyltransferase (decarboxylating), EC 2.3.1.179, 2.3.1.180, 2.3.1.41, 2.3.1.85, 2.3.1.86
   CO(2) + 3-Oxohexanoyl-[acp] + holo-[acyl-carrier protein] ⇌ carboxyacetyl-[acyl-carrier protein] + Butyryl-[acp]  (intracellular)
   Genes: Pat9b_1484 or Pat9b_5881 or Pat9b_2776

40. Butyryl-[acyl-carrier protein]:malonyl-CoA C-acyltransferase(decarboxylating, oxoacyl- and enoyl-reducing and thioester-hydrolysing), EC 1.3.1.10
   H(+) + But-2-enoyl-[acyl-carrier protein] + NADPH ⇌ Butyryl-[acp] + NADP(+)  (intracellular)
   Genes: Pat9b_2054

41. Octanoyl-[acyl-carrier protein]:malonyl-[acyl-carrier-protein] C-acyltransferase (decarboxylating), EC 2.3.1.179, 2.3.1.180, 2.3.1.41, 2.3.1.85, 2.3.1.86
   CO(2) + 3-Oxodecanoyl-[acp] + holo-[acyl-carrier protein] ⇌ carboxyacetyl-[acyl-carrier protein] + octanoyl-[acyl-carrier protein]  (intracellular)
   Genes: Pat9b_1484 or Pat9b_5881 or Pat9b_2776

42. Malonyl-CoA:[acyl-carrier-protein] S-malonyltransferase, EC 2.3.1.0, 2.3.1.39, 2.3.1.85, 2.3.1.86
   CoA + carboxyacetyl-[acyl-carrier protein] ⇌ malonyl-CoA(5-) + holo-[acyl-carrier protein]  (intracellular)
   Genes: Pat9b_1481 or Pat9b_1712 or Pat9b_5841

43. Acetyl-CoA:carbon-dioxide ligase (ADP-forming), EC 6.4.1.2
   H(+) + malonyl-CoA(5-) + ADP + phosphate ⇌ acetyl-CoA(4-) + ATP + bicarbonate  (intracellular)
   Genes: Pat9b_0766 or Pat9b_2760 or Pat9b_3590 or Pat9b_3591

44. Palmitate:CoA ligase (AMP-forming), EC 6.2.1.12, 6.2.1.3
   diphosphate(3-) + AMP + palmitoyl-CoA ⇌ palmitate + CoA + ATP  (intracellular)
   Genes: Pat9b_2225

Genes: Pat9b_2054, Pat9b_0761, Pat9b_1484, Pat9b_5881, Pat9b_2776, Pat9b_0515, Pat9b_1482, Pat9b_1844, Pat9b_2945, Pat9b_5550, Pat9b_5632, Pat9b_5633, Pat9b_1480, Pat9b_1367, Pat9b_1481, Pat9b_1712, Pat9b_5841, Pat9b_2225, Pat9b_0766, Pat9b_2760, Pat9b_3590, Pat9b_3591

Subsystem: Fatty acid biosynthesis